Folate Metabolism in Escherichia coli str. K-12 substr. MG1655
Subsystem of iJO1366 (dn8-bit/Muacc), a genome-scale metabolic model of Escherichia coli str. K-12 substr. MG1655. It holds 9 reactions and 10 genes.

1. Glycolaldehyde dehydrogenase, EC 1.2.1.21
   NAD+ + H2O + Glycolaldehyde -> 2 H+ + NADH + Glycolate  (cytoplasm)
   Genes: aldA

2. Glycine Cleavage System, EC 1.4.4.2, 1.8.1.4, 2.1.2.10
   NAD+ + 5,6,7,8-Tetrahydrofolate + Glycine -> Ammonium + NADH + CO2 + 5,10-Methylenetetrahydrofolate  (cytoplasm)
   Genes: ((gcvH and gcvP) and gcvT) and lpd

3. 5,10-methylenetetrahydrofolate reductase (NADH), EC 1.5.1.20
   2 H+ + NADH + 5,10-Methylenetetrahydrofolate -> NAD+ + 5-Methyltetrahydrofolate  (cytoplasm)
   Genes: metF

4. methylenetetrahydrofolate dehydrogenase (NADP), EC 1.5.1.5
   NADP+ + 5,10-Methylenetetrahydrofolate <-> 5,10-Methenyltetrahydrofolate + NADPH  (cytoplasm)
   Genes: folD

5. Tetrahydrofolate aminomethyltransferase, EC 2.1.2.10
   5,10-Methenyltetrahydrofolate + H2O -> 5-Formyltetrahydrofolate + H+  (cytoplasm)
   Genes: glyA

6. Aminomethyltransferase, EC 2.1.2.10
   5-Formyltetrahydrofolate + H+ -> 5,10-Methenyltetrahydrofolate + H2O  (cytoplasm)
   Genes: fau

7. methenyltetrahydrofolate cyclohydrolase, EC 3.5.4.9
   5,10-Methenyltetrahydrofolate + H2O <-> 10-Formyltetrahydrofolate + H+  (cytoplasm)
   Genes: folD

8. formyltetrahydrofolate deformylase, EC 3.5.1.10
   10-Formyltetrahydrofolate + H2O -> H+ + Formate + 5,6,7,8-Tetrahydrofolate  (cytoplasm)
   Genes: purU

9. formate-tetrahydrofolate ligase, EC 6.3.4.3
   ATP + Formate + 5,6,7,8-Tetrahydrofolate -> 10-Formyltetrahydrofolate + Phosphate + ADP  (cytoplasm)